Pathway: Biosynthesis of secondary metabolites - Psychrobacter sp. AntiMn-1 (part 1 of 2)
KEGG pathway psya01110
Organism: Psychrobacter sp. AntiMn-1 (Prokaryotes > Bacteria > other Gammaproteobacteria > Psychrobacter)
Genes are placed on KEGG's reference pathway by orthology. The organism may not use every step.
Class: Pathway map

Valine/isoleucine biosynthesis, pyruvate => valine / 2-oxobutanoate => isoleucine (module M00019, complete in this genome)
(1) Pyruvate <=> (S)-2-Acetolactate. (S)-2-Acetolactate + CO2 <=> 2 Pyruvate (R00226, EC 2.2.1.6). Catalysed by acetolactate synthase I/II/III large subunit: AOT82_2487; acetolactate synthase I/III small subunit: AOT82_2488.
(2) (S)-2-Acetolactate <=> 3-Hydroxy-3-methyl-2-oxobutanoic acid (R05071, EC 1.1.1.86). Catalysed by ketol-acid reductoisomerase: AOT82_2489.
(3) 3-Hydroxy-3-methyl-2-oxobutanoic acid <=> (R)-2,3-Dihydroxy-3-methylbutanoate. (R)-2,3-Dihydroxy-3-methylbutanoate + NADP+ <=> 3-Hydroxy-3-methyl-2-oxobutanoic acid + NADPH + H+ (R04440, EC 1.1.1.86). Catalysed by ketol-acid reductoisomerase: AOT82_2489.
Alternative to steps 2-3: (S)-2-Acetolactate => (R)-2,3-Dihydroxy-3-methylbutanoate. (R)-2,3-Dihydroxy-3-methylbutanoate + NADP+ <=> (S)-2-Acetolactate + NADPH + H+ (R04439, EC 1.1.1.86). Catalysed by ketol-acid reductoisomerase: AOT82_2489.
(4) (R)-2,3-Dihydroxy-3-methylbutanoate <=> 3-Methyl-2-oxobutanoic acid. (R)-2,3-Dihydroxy-3-methylbutanoate <=> 3-Methyl-2-oxobutanoic acid + H2O (R04441, EC 4.2.1.9). Catalysed by dihydroxy-acid dehydratase: AOT82_141.
(5) 3-Methyl-2-oxobutanoic acid <=> L-Valine. L-Valine + 2-Oxoglutarate <=> 3-Methyl-2-oxobutanoic acid + L-Glutamate (R01214, EC 2.6.1.42). Catalysed by branched-chain amino acid aminotransferase: AOT82_258.
(6) New starting compound: 2-Oxobutanoate <=> (S)-2-Aceto-2-hydroxybutanoate. Pyruvate + 2-Oxobutanoate <=> (S)-2-Aceto-2-hydroxybutanoate + CO2 (R08648, EC 2.2.1.6). Catalysed by acetolactate synthase I/II/III large subunit: AOT82_2487; acetolactate synthase I/III small subunit: AOT82_2488.
(7) (S)-2-Aceto-2-hydroxybutanoate <=> (R)-3-Hydroxy-3-methyl-2-oxopentanoate (R05069, EC 1.1.1.86). Catalysed by ketol-acid reductoisomerase: AOT82_2489.
(8) (R)-3-Hydroxy-3-methyl-2-oxopentanoate <=> (R)-2,3-Dihydroxy-3-methylpentanoate. (R)-2,3-Dihydroxy-3-methylpentanoate + NADP+ <=> (R)-3-Hydroxy-3-methyl-2-oxopentanoate + NADPH + H+ (R05068, EC 1.1.1.86). Catalysed by ketol-acid reductoisomerase: AOT82_2489.
(9) (R)-2,3-Dihydroxy-3-methylpentanoate <=> (S)-3-Methyl-2-oxopentanoic acid. (R)-2,3-Dihydroxy-3-methylpentanoate <=> (S)-3-Methyl-2-oxopentanoic acid + H2O (R05070, EC 4.2.1.9). Catalysed by dihydroxy-acid dehydratase: AOT82_141.
(10) (S)-3-Methyl-2-oxopentanoic acid <=> L-Isoleucine. L-Isoleucine + 2-Oxoglutarate <=> (S)-3-Methyl-2-oxopentanoic acid + L-Glutamate (R02199, EC 2.6.1.42). Catalysed by branched-chain amino acid aminotransferase: AOT82_258.

Histidine biosynthesis, PRPP => histidine (module M00026, complete in this genome)
(1) 5-Phospho-alpha-D-ribose 1-diphosphate <=> 1-(5-Phospho-D-ribosyl)-ATP. 1-(5-Phospho-D-ribosyl)-ATP + Diphosphate <=> ATP + 5-Phospho-alpha-D-ribose 1-diphosphate (R01071, EC 2.4.2.17). Catalysed by ATP phosphoribosyltransferase: AOT82_2170; ATP phosphoribosyltransferase regulatory subunit: AOT82_2628.
(2) 1-(5-Phospho-D-ribosyl)-ATP <=> Phosphoribosyl-AMP. 1-(5-Phospho-D-ribosyl)-ATP + H2O <=> Phosphoribosyl-AMP + Diphosphate (R04035, EC 3.6.1.31). Catalysed by phosphoribosyl-AMP cyclohydrolase / phosphoribosyl-ATP pyrophosphohydrolase: AOT82_2047.
(3) Phosphoribosyl-AMP <=> 5-(5-Phospho-D-ribosylaminoformimino)-1-(5-phosphoribosyl)-imidazole-4-carboxamide. Phosphoribosyl-AMP + H2O <=> 5-(5-Phospho-D-ribosylaminoformimino)-1-(5-phosphoribosyl)-imidazole-4-carboxamide (R04037, EC 3.5.4.19). Catalysed by phosphoribosyl-AMP cyclohydrolase / phosphoribosyl-ATP pyrophosphohydrolase: AOT82_2047.
(4) 5-(5-Phospho-D-ribosylaminoformimino)-1-(5-phosphoribosyl)-imidazole-4-carboxamide <=> N-(5'-Phospho-D-1'-ribulosylformimino)-5-amino-1-(5''-phospho-D-ribosyl)-4-imidazolecarboxamide (R04640, EC 5.3.1.16). Catalysed by phosphoribosylformimino-5-aminoimidazole carboxamide ribotide isomerase: AOT82_1878.
(5) N-(5'-Phospho-D-1'-ribulosylformimino)-5-amino-1-(5''-phospho-D-ribosyl)-4-imidazolecarboxamide <=> D-erythro-1-(Imidazol-4-yl)glycerol 3-phosphate. N-(5'-Phospho-D-1'-ribulosylformimino)-5-amino-1-(5''-phospho-D-ribosyl)-4-imidazolecarboxamide + L-Glutamine <=> D-erythro-1-(Imidazol-4-yl)glycerol 3-phosphate + 1-(5'-Phosphoribosyl)-5-amino-4-imidazolecarboxamide + L-Glutamate (R04558, EC 4.3.2.10). Catalysed by imidazole glycerol-phosphate synthase subunit HisF: AOT82_1929; imidazole glycerol-phosphate synthase subunit HisH: AOT82_1856.
(6) D-erythro-1-(Imidazol-4-yl)glycerol 3-phosphate <=> 3-(Imidazol-4-yl)-2-oxopropyl phosphate. D-erythro-1-(Imidazol-4-yl)glycerol 3-phosphate <=> 3-(Imidazol-4-yl)-2-oxopropyl phosphate + H2O (R03457, EC 4.2.1.19). Catalysed by imidazoleglycerol-phosphate dehydratase: AOT82_1855.
(7) 3-(Imidazol-4-yl)-2-oxopropyl phosphate <=> L-Histidinol phosphate. L-Histidinol phosphate + 2-Oxoglutarate <=> 3-(Imidazol-4-yl)-2-oxopropyl phosphate + L-Glutamate (R03243, EC 2.6.1.9). Catalysed by histidinol-phosphate aminotransferase: AOT82_2172, AOT82_300.
(8) L-Histidinol phosphate <=> L-Histidinol. Reaction R03013. No gene is listed for this step.
(9) L-Histidinol <=> L-Histidinal. L-Histidinol + NAD+ <=> L-Histidinal + NADH + H+ (R03012, EC 1.1.1.23). Catalysed by histidinol dehydrogenase: AOT82_2171.
(10) L-Histidinal <=> L-Histidine. L-Histidinal + H2O + NAD+ <=> L-Histidine + NADH + H+ (R01163, EC 1.1.1.23). Catalysed by histidinol dehydrogenase: AOT82_2171.

Shikimate pathway, phosphoenolpyruvate + erythrose-4P => chorismate (module M00022, complete in this genome)
(1) Phosphoenolpyruvate + D-Erythrose 4-phosphate <=> 2-Dehydro-3-deoxy-D-arabino-heptonate 7-phosphate. Phosphoenolpyruvate + D-Erythrose 4-phosphate + H2O <=> 2-Dehydro-3-deoxy-D-arabino-heptonate 7-phosphate + Orthophosphate (R01826, EC 2.5.1.54). Catalysed by 3-deoxy-7-phosphoheptulonate synthase: AOT82_582.
(2) 2-Dehydro-3-deoxy-D-arabino-heptonate 7-phosphate <=> 3-Dehydroquinate. 2-Dehydro-3-deoxy-D-arabino-heptonate 7-phosphate <=> 3-Dehydroquinate + Orthophosphate (R03083, EC 4.2.3.4). Catalysed by 3-dehydroquinate synthase: AOT82_2197.
(3) 3-Dehydroquinate <=> 3-Dehydroshikimate. 3-Dehydroquinate <=> 3-Dehydroshikimate + H2O (R03084, EC 4.2.1.10). Catalysed by 3-dehydroquinate dehydratase II: AOT82_547.
(4) 3-Dehydroshikimate <=> Shikimate. Shikimate + NADP+ <=> 3-Dehydroshikimate + NADPH + H+ (R02413, EC 1.1.1.25). Catalysed by shikimate dehydrogenase: AOT82_1641.
(5) Shikimate <=> Shikimate 3-phosphate. ATP + Shikimate <=> ADP + Shikimate 3-phosphate (R02412, EC 2.7.1.71). Catalysed by shikimate kinase: AOT82_2196.
(6) Shikimate 3-phosphate <=> 5-O-(1-Carboxyvinyl)-3-phosphoshikimate. Phosphoenolpyruvate + Shikimate 3-phosphate <=> Orthophosphate + 5-O-(1-Carboxyvinyl)-3-phosphoshikimate (R03460, EC 2.5.1.19). Catalysed by cyclohexadieny/prephenate dehydrogenase / 3-phosphoshikimate 1-carboxyvinyltransferase: AOT82_301.
(7) 5-O-(1-Carboxyvinyl)-3-phosphoshikimate <=> Chorismate. 5-O-(1-Carboxyvinyl)-3-phosphoshikimate <=> Chorismate + Orthophosphate (R01714, EC 4.2.3.5). Catalysed by chorismate synthase: AOT82_2785.

Tryptophan biosynthesis, chorismate => tryptophan (module M00023, complete in this genome)
(1) Chorismate <=> Anthranilate. Chorismate + Ammonia <=> Anthranilate + Pyruvate + H2O (R00985, EC 4.1.3.27). Catalysed by anthranilate synthase component I: AOT82_1188, AOT82_1318; anthranilate synthase component II: AOT82_1189, AOT82_499. Alternatively: Chorismate + L-Glutamine <=> Anthranilate + Pyruvate + L-Glutamate (R00986, EC 4.1.3.27). Catalysed by anthranilate synthase component I: AOT82_1188, AOT82_1318; anthranilate synthase component II: AOT82_1189, AOT82_499.
(2) Anthranilate <=> N-(5-Phospho-D-ribosyl)anthranilate. N-(5-Phospho-D-ribosyl)anthranilate + Diphosphate <=> Anthranilate + 5-Phospho-alpha-D-ribose 1-diphosphate (R01073, EC 2.4.2.18). Catalysed by anthranilate phosphoribosyltransferase: AOT82_500.
(3) N-(5-Phospho-D-ribosyl)anthranilate <=> 1-(2-Carboxyphenylamino)-1-deoxy-D-ribulose 5-phosphate (R03509, EC 5.3.1.24). Catalysed by phosphoribosylanthranilate isomerase: AOT82_1269.
(4) 1-(2-Carboxyphenylamino)-1-deoxy-D-ribulose 5-phosphate <=> Indoleglycerol phosphate. 1-(2-Carboxyphenylamino)-1-deoxy-D-ribulose 5-phosphate <=> Indoleglycerol phosphate + CO2 + H2O (R03508, EC 4.1.1.48). Catalysed by indole-3-glycerol phosphate synthase: AOT82_501.
(5) Indoleglycerol phosphate <=> L-Tryptophan. L-Serine + Indoleglycerol phosphate <=> L-Tryptophan + D-Glyceraldehyde 3-phosphate + H2O (R02722, EC 4.2.1.20). Catalysed by tryptophan synthase alpha chain: AOT82_1267; tryptophan synthase beta chain: AOT82_1268.

Glyoxylate cycle (module M00012, complete in this genome)
(1) Acetyl-CoA + Oxaloacetate <=> Citrate. Citrate + CoA <=> Acetyl-CoA + H2O + Oxaloacetate (R00351, EC 2.3.3.1, 2.3.3.5). Catalysed by citrate synthase: AOT82_1689; 2-methylcitrate synthase: AOT82_407.
(2) Citrate <=> cis-Aconitate. Citrate <=> cis-Aconitate + H2O (R01325, EC 4.2.1.3). Catalysed by aconitate hydratase: AOT82_1937; aconitate hydratase 2 / 2-methylisocitrate dehydratase: AOT82_867.
(3) cis-Aconitate <=> Isocitrate. Isocitrate <=> cis-Aconitate + H2O (R01900, EC 4.2.1.3). Catalysed by aconitate hydratase: AOT82_1937; aconitate hydratase 2 / 2-methylisocitrate dehydratase: AOT82_867.
(4) Isocitrate <=> Glyoxylate. Isocitrate <=> Succinate + Glyoxylate (R00479, EC 4.1.3.1). Catalysed by isocitrate/methylisocitrate lyase: AOT82_1132.
(5) Acetyl-CoA + Glyoxylate <=> (S)-Malate. (S)-Malate + CoA <=> Acetyl-CoA + H2O + Glyoxylate (R00472, EC 2.3.3.9). Catalysed by malate synthase: AOT82_1152.
(6) (S)-Malate <=> Oxaloacetate. (S)-Malate + NAD+ <=> Oxaloacetate + NADH + H+ (R00342, EC 1.1.1.37). Catalysed by malate dehydrogenase: AOT82_2344.

Threonine biosynthesis, aspartate => homoserine => threonine (module M00018, complete in this genome)
(1) L-Aspartate <=> 4-Phospho-L-aspartate. ATP + L-Aspartate <=> ADP + 4-Phospho-L-aspartate (R00480, EC 2.7.2.4). Catalysed by aspartate kinase: AOT82_2778.
(2) 4-Phospho-L-aspartate <=> L-Aspartate 4-semialdehyde. L-Aspartate 4-semialdehyde + Orthophosphate + NADP+ <=> 4-Phospho-L-aspartate + NADPH + H+ (R02291, EC 1.2.1.11). Catalysed by aspartate-semialdehyde dehydrogenase: AOT82_2710.
(3) L-Aspartate 4-semialdehyde <=> L-Homoserine. L-Homoserine + NAD+ <=> L-Aspartate 4-semialdehyde + NADH + H+ (R01773, EC 1.1.1.3). Catalysed by homoserine dehydrogenase: AOT82_1482. Alternatively: L-Homoserine + NADP+ <=> L-Aspartate 4-semialdehyde + NADPH + H+ (R01775, EC 1.1.1.3). Catalysed by homoserine dehydrogenase: AOT82_1482.
(4) L-Homoserine <=> O-Phospho-L-homoserine. ATP + L-Homoserine <=> ADP + O-Phospho-L-homoserine (R01771, EC 2.7.1.39). Catalysed by homoserine kinase type II: AOT82_1930.
(5) O-Phospho-L-homoserine <=> L-Threonine. O-Phospho-L-homoserine + H2O <=> L-Threonine + Orthophosphate (R01466, EC 4.2.3.1). Catalysed by threonine synthase: AOT82_1833.

Leucine biosynthesis, 2-oxoisovalerate => 2-oxoisocaproate (module M00432, complete in this genome)
(1) 3-Methyl-2-oxobutanoic acid + Acetyl-CoA <=> alpha-Isopropylmalate. alpha-Isopropylmalate + CoA <=> Acetyl-CoA + 3-Methyl-2-oxobutanoic acid + H2O (R01213, EC 2.3.3.13). Catalysed by 2-isopropylmalate synthase: AOT82_244.
(2) alpha-Isopropylmalate <=> (2R,3S)-3-Isopropylmalate. alpha-Isopropylmalate <=> 2-Isopropylmaleate + H2O (R03968, EC 4.2.1.33). Catalysed by 3-isopropylmalate/(R)-2-methylmalate dehydratase large subunit: AOT82_56; 3-isopropylmalate/(R)-2-methylmalate dehydratase small subunit: AOT82_57. Then: (2R,3S)-3-Isopropylmalate <=> 2-Isopropylmaleate + H2O (R04001, EC 4.2.1.33). Catalysed by 3-isopropylmalate/(R)-2-methylmalate dehydratase large subunit: AOT82_56; 3-isopropylmalate/(R)-2-methylmalate dehydratase small subunit: AOT82_57.
(3) (2R,3S)-3-Isopropylmalate => 4-Methyl-2-oxopentanoate. (2R,3S)-3-Isopropylmalate + NAD+ <=> (2S)-2-Isopropyl-3-oxosuccinate + NADH + H+ (R04426, EC 1.1.1.85). Catalysed by 3-isopropylmalate dehydrogenase: AOT82_59. Then: 4-Methyl-2-oxopentanoate + CO2 <=> (2S)-2-Isopropyl-3-oxosuccinate (R01652). Non-enzymatic.

Phenylalanine biosynthesis, chorismate => phenylpyruvate => phenylalanine (module M00024, complete in this genome)
(1) Chorismate <=> Prephenate (R01715, EC 5.4.99.5). Catalysed by chorismate mutase / prephenate dehydratase: AOT82_299.
(2) Prephenate <=> Phenylpyruvate. Prephenate <=> Phenylpyruvate + H2O + CO2 (R01373, EC 4.2.1.51). Catalysed by chorismate mutase / prephenate dehydratase: AOT82_299.
(3) Phenylpyruvate <=> L-Phenylalanine. L-Phenylalanine + 2-Oxoglutarate <=> Phenylpyruvate + L-Glutamate (R00694, EC 2.6.1.1, 2.6.1.57, 2.6.1.9). Catalysed by aspartate aminotransferase: AOT82_899; histidinol-phosphate aminotransferase: AOT82_2172, AOT82_300; aromatic-amino-acid transaminase: AOT82_323.

Tyrosine biosynthesis, chorismate => arogenate => tyrosine (module M00040, complete in this genome)
(1) Chorismate <=> Prephenate. Reaction R01715 (AOT82_299), as in step 1 of module M00024.
(2) Prephenate <=> L-Arogenate. Oxaloacetate + L-Arogenate <=> L-Aspartate + Prephenate (R01731, EC 2.6.1.57). Catalysed by aromatic-amino-acid transaminase: AOT82_323.
(3) L-Arogenate <=> L-Tyrosine. L-Arogenate + NAD+ <=> L-Tyrosine + CO2 + NADH + H+ (R00732, EC 1.3.1.43). Catalysed by cyclohexadieny/prephenate dehydrogenase / 3-phosphoshikimate 1-carboxyvinyltransferase: AOT82_301.

Heme biosynthesis, plants and bacteria, glutamate => heme (module M00121, partly present)
(1) L-Glutamate <=> L-Glutamyl-tRNA(Glu). tRNA(Glu) + L-Glutamate + ATP <=> L-Glutamyl-tRNA(Glu) + Diphosphate + AMP (R05578, EC 6.1.1.17). Catalysed by glutamyl-tRNA synthetase: AOT82_1943.
(2) L-Glutamyl-tRNA(Glu) <=> (S)-4-Amino-5-oxopentanoate. L-Glutamyl-tRNA(Glu) + NADPH + H+ <=> (S)-4-Amino-5-oxopentanoate + tRNA(Glu) + NADP+ (R04109, EC 1.2.1.70). Catalysed by glutamyl-tRNA reductase: AOT82_1592.
(3) (S)-4-Amino-5-oxopentanoate <=> 5-Aminolevulinate. 5-Aminolevulinate <=> (S)-4-Amino-5-oxopentanoate (R02272, EC 5.4.3.8). Catalysed by glutamate-1-semialdehyde 2,1-aminomutase: AOT82_1612.
(4) 5-Aminolevulinate <=> Porphobilinogen. 2 5-Aminolevulinate <=> Porphobilinogen + 2 H2O (R00036, EC 4.2.1.24). Catalysed by porphobilinogen synthase: AOT82_962.
(5) Porphobilinogen <=> Hydroxymethylbilane. 4 Porphobilinogen + H2O <=> Hydroxymethylbilane + 4 Ammonia (R00084, EC 2.5.1.61). Catalysed by hydroxymethylbilane synthase: AOT82_1698.
(6) Hydroxymethylbilane <=> Uroporphyrinogen III. Reaction R03165. No gene is listed for this step.
(7) Uroporphyrinogen III <=> Coproporphyrinogen III. Uroporphyrinogen III <=> Coproporphyrinogen III + 4 CO2 (R03197, EC 4.1.1.37). Catalysed by uroporphyrinogen decarboxylase: AOT82_2734.
(8) Coproporphyrinogen III <=> Protoporphyrinogen IX. Coproporphyrinogen III + Oxygen <=> Protoporphyrinogen IX + 2 CO2 + 2 H2O (R03220, EC 1.3.3.3). Catalysed by coproporphyrinogen III oxidase: AOT82_1519. Alternatively: Coproporphyrinogen III + 2 S-Adenosyl-L-methionine <=> Protoporphyrinogen IX + 2 CO2 + 2 L-Methionine + 2 5'-Deoxyadenosine (R06895, EC 1.3.98.3). Catalysed by oxygen-independent coproporphyrinogen III oxidase: AOT82_1849.
(9) Protoporphyrinogen IX => Protoporphyrin. Protoporphyrinogen IX + 3 Acceptor <=> Protoporphyrin + 3 Reduced acceptor (R12605, EC 1.3.99.-). Catalysed by protoporphyrinogen IX oxidase: AOT82_2216.
(10) Protoporphyrin <=> Heme. Protoporphyrin + Fe2+ <=> Heme + 2 H+ (R00310, EC 4.98.1.1). Catalysed by protoporphyrin/coproporphyrin ferrochelatase: AOT82_1328.

Riboflavin biosynthesis, plants and bacteria, GTP => riboflavin/FMN/FAD (module M00125, partly present)
(1) GTP <=> 2,5-Diamino-6-(5-phospho-D-ribosylamino)pyrimidin-4(3H)-one. GTP + 4 H2O <=> Formate + 2,5-Diamino-6-(5-phospho-D-ribosylamino)pyrimidin-4(3H)-one + 2 Orthophosphate (R00425, EC 3.5.4.25). Catalysed by GTP cyclohydrolase II: AOT82_1518; 3,4-dihydroxy 2-butanone 4-phosphate synthase / GTP cyclohydrolase II: AOT82_1694.
(2) 2,5-Diamino-6-(5-phospho-D-ribosylamino)pyrimidin-4(3H)-one <=> 5-Amino-6-(5'-phosphoribosylamino)uracil. 2,5-Diamino-6-(5-phospho-D-ribosylamino)pyrimidin-4(3H)-one + H2O <=> 5-Amino-6-(5'-phosphoribosylamino)uracil + Ammonia (R03459, EC 3.5.4.26). Catalysed by diaminohydroxyphosphoribosylaminopyrimidine deaminase / 5-amino-6-(5-phosphoribosylamino)uracil reductase: AOT82_1828.
(3) 5-Amino-6-(5'-phosphoribosylamino)uracil <=> 5-Amino-6-(5'-phospho-D-ribitylamino)uracil. 5-Amino-6-(5'-phospho-D-ribitylamino)uracil + NADP+ <=> 5-Amino-6-(5'-phosphoribosylamino)uracil + NADPH + H+ (R03458, EC 1.1.1.193). Catalysed by diaminohydroxyphosphoribosylaminopyrimidine deaminase / 5-amino-6-(5-phosphoribosylamino)uracil reductase: AOT82_1828.
(4) 5-Amino-6-(5'-phospho-D-ribitylamino)uracil <=> 5-Amino-6-(1-D-ribitylamino)uracil. Reaction R07280. No gene is listed for this step.
(5) New starting compound: D-Ribulose 5-phosphate <=> L-3,4-Dihydroxybutan-2-one 4-phosphate. D-Ribulose 5-phosphate <=> L-3,4-Dihydroxybutan-2-one 4-phosphate + Formate (R07281, EC 4.1.99.12). Catalysed by 3,4-dihydroxy 2-butanone 4-phosphate synthase / GTP cyclohydrolase II: AOT82_1694.
(6) 5-Amino-6-(1-D-ribitylamino)uracil + L-3,4-Dihydroxybutan-2-one 4-phosphate <=> 6,7-Dimethyl-8-(D-ribityl)lumazine. 5-Amino-6-(1-D-ribitylamino)uracil + L-3,4-Dihydroxybutan-2-one 4-phosphate <=> 6,7-Dimethyl-8-(D-ribityl)lumazine + 2 H2O + Orthophosphate (R04457, EC 2.5.1.78). Catalysed by 6,7-dimethyl-8-ribityllumazine synthase: AOT82_1928.
(7) 6,7-Dimethyl-8-(D-ribityl)lumazine <=> Riboflavin. 2 6,7-Dimethyl-8-(D-ribityl)lumazine <=> Riboflavin + 5-Amino-6-(1-D-ribitylamino)uracil (R00066, EC 2.5.1.9). Catalysed by riboflavin synthase: AOT82_1829.
(8) Riboflavin <=> FMN. ATP + Riboflavin <=> ADP + FMN (R00549, EC 2.7.1.26). Catalysed by riboflavin kinase / FMN adenylyltransferase: AOT82_2346.
(9) FMN <=> FAD. ATP + FMN <=> Diphosphate + FAD (R00161, EC 2.7.7.2). Catalysed by riboflavin kinase / FMN adenylyltransferase: AOT82_2346.

Ubiquinone biosynthesis, prokaryotes, chorismate (+ polyprenyl-PP) => ubiquinol (module M00117, partly present)
(1) Chorismate <=> 4-Hydroxybenzoate. 4-Hydroxybenzoate + Pyruvate <=> Chorismate (R01302, EC 4.1.3.40). Catalysed by chorismate lyase: AOT82_1442.
(2) 4-Hydroxybenzoate + all-trans-Polyprenyl diphosphate <=> 4-Hydroxy-3-polyprenylbenzoate. all-trans-Polyprenyl diphosphate + 4-Hydroxybenzoate <=> 4-Hydroxy-3-polyprenylbenzoate + Diphosphate (R05000, EC 2.5.1.39). Catalysed by 4-hydroxybenzoate polyprenyltransferase: AOT82_2412.
(3) 4-Hydroxy-3-polyprenylbenzoate <=> 2-Polyprenylphenol. Reaction R04985. No gene is listed for this step.
(4) 2-Polyprenylphenol <=> 2-Polyprenyl-6-hydroxyphenol. 2-Polyprenylphenol + NADPH + H+ + Oxygen <=> 2-Polyprenyl-6-hydroxyphenol + NADP+ + H2O (R08768, EC 1.14.13.240). Catalysed by 2-polyprenylphenol 6-hydroxylase: AOT82_2584.
(5) 2-Polyprenyl-6-hydroxyphenol <=> 2-Polyprenyl-6-methoxyphenol. 2-Polyprenyl-6-hydroxyphenol + S-Adenosyl-L-methionine <=> 2-Polyprenyl-6-methoxyphenol + S-Adenosyl-L-homocysteine (R08769, EC 2.1.1.222). Catalysed by 2-polyprenyl-6-hydroxyphenyl methylase / 3-demethylubiquinone-9 3-methyltransferase: AOT82_1664.
(6) 2-Polyprenyl-6-methoxyphenol <=> 2-Methoxy-6-all-trans-polyprenyl-1,4-benzoquinol. 2-Polyprenyl-6-methoxyphenol + Oxygen <=> 2-Methoxy-6-all-trans-polyprenyl-1,4-benzoquinol + H2O (R12658, EC 1.14.13.-). Catalysed by 2-octaprenyl-6-methoxyphenol hydroxylase: AOT82_2583.
(7) 2-Methoxy-6-all-trans-polyprenyl-1,4-benzoquinol <=> 5-Methoxy-2-methyl-3-(all-trans-polyprenyl)benzene-1,4-diol. S-Adenosyl-L-methionine + 2-Methoxy-6-all-trans-polyprenyl-1,4-benzoquinol <=> S-Adenosyl-L-homocysteine + 5-Methoxy-2-methyl-3-(all-trans-polyprenyl)benzene-1,4-diol (R09737, EC 2.1.1.201). Catalysed by demethylmenaquinone methyltransferase / 2-methoxy-6-polyprenyl-1,4-benzoquinol methylase: AOT82_910.
(8) 5-Methoxy-2-methyl-3-(all-trans-polyprenyl)benzene-1,4-diol <=> 3-Demethylubiquinol. 5-Methoxy-2-methyl-3-(all-trans-polyprenyl)benzene-1,4-diol + Reduced acceptor + Oxygen <=> 3-Demethylubiquinol + Acceptor + H2O (R12067, EC 1.14.99.60). Catalysed by 3-demethoxyubiquinol 3-hydroxylase: AOT82_2724.
(9) 3-Demethylubiquinol <=> Ubiquinol. S-Adenosyl-L-methionine + 3-Demethylubiquinol <=> S-Adenosyl-L-homocysteine + Ubiquinol (R12657, EC 2.1.1.64). Catalysed by 2-polyprenyl-6-hydroxyphenyl methylase / 3-demethylubiquinone-9 3-methyltransferase: AOT82_1664.

C5 isoprenoid biosynthesis, non-mevalonate pathway (module M00096, partly present)
(1) D-Glyceraldehyde 3-phosphate + Pyruvate <=> 1-Deoxy-D-xylulose 5-phosphate. Pyruvate + D-Glyceraldehyde 3-phosphate <=> 1-Deoxy-D-xylulose 5-phosphate + CO2 (R05636, EC 2.2.1.7). Catalysed by 1-deoxy-D-xylulose-5-phosphate synthase: AOT82_1517.
(2) 1-Deoxy-D-xylulose 5-phosphate <=> 2-C-Methyl-D-erythritol 4-phosphate. 2-C-Methyl-D-erythritol 4-phosphate + NADP+ <=> 1-Deoxy-D-xylulose 5-phosphate + NADPH + H+ (R05688, EC 1.1.1.267). Catalysed by 1-deoxy-D-xylulose-5-phosphate reductoisomerase: AOT82_2701.
(3) 2-C-Methyl-D-erythritol 4-phosphate <=> 4-(Cytidine 5'-diphospho)-2-C-methyl-D-erythritol. 2-C-Methyl-D-erythritol 4-phosphate + CTP <=> 4-(Cytidine 5'-diphospho)-2-C-methyl-D-erythritol + Diphosphate (R05633, EC 2.7.7.60). Catalysed by 2-C-methyl-D-erythritol 4-phosphate cytidylyltransferase: AOT82_1142.
(4) 4-(Cytidine 5'-diphospho)-2-C-methyl-D-erythritol <=> 2-Phospho-4-(cytidine 5'-diphospho)-2-C-methyl-D-erythritol. 4-(Cytidine 5'-diphospho)-2-C-methyl-D-erythritol + ATP <=> 2-Phospho-4-(cytidine 5'-diphospho)-2-C-methyl-D-erythritol + ADP (R05634, EC 2.7.1.148). Catalysed by 4-diphosphocytidyl-2-C-methyl-D-erythritol kinase: AOT82_1595.
(5) 2-Phospho-4-(cytidine 5'-diphospho)-2-C-methyl-D-erythritol <=> 2-C-Methyl-D-erythritol 2,4-cyclodiphosphate. 2-Phospho-4-(cytidine 5'-diphospho)-2-C-methyl-D-erythritol <=> 2-C-Methyl-D-erythritol 2,4-cyclodiphosphate + CMP (R05637, EC 4.6.1.12). Catalysed by 2-C-methyl-D-erythritol 2,4-cyclodiphosphate synthase: AOT82_228.
(6) 2-C-Methyl-D-erythritol 2,4-cyclodiphosphate <=> 1-Hydroxy-2-methyl-2-butenyl 4-diphosphate. 2-C-Methyl-D-erythritol 2,4-cyclodiphosphate + 2 Reduced ferredoxin <=> 1-Hydroxy-2-methyl-2-butenyl 4-diphosphate + H2O + 2 Oxidized ferredoxin (R08689, EC 1.17.7.1). Catalysed by (E)-4-hydroxy-3-methylbut-2-enyl-diphosphate synthase: AOT82_2636. Alternatively: 1-Hydroxy-2-methyl-2-butenyl 4-diphosphate + H2O + Oxidized flavodoxin <=> 2-C-Methyl-D-erythritol 2,4-cyclodiphosphate + Reduced flavodoxin (R10859, EC 1.17.7.3). Catalysed by (E)-4-hydroxy-3-methylbut-2-enyl-diphosphate synthase: AOT82_2636.
(7) 1-Hydroxy-2-methyl-2-butenyl 4-diphosphate <=> Isopentenyl diphosphate. 1-Hydroxy-2-methyl-2-butenyl 4-diphosphate + 2 Reduced ferredoxin + 2 H+ <=> Isopentenyl diphosphate + 2 Oxidized ferredoxin + H2O (R05884, EC 1.17.7.4). Catalysed by 4-hydroxy-3-methylbut-2-en-1-yl diphosphate reductase: AOT82_2388.
(8) Isopentenyl diphosphate <=> Dimethylallyl diphosphate. Reaction R01123. No gene is listed for this step.

Lysine biosynthesis, DAP aminotransferase pathway, aspartate => lysine (module M00527, partly present)
(1) L-Aspartate <=> 4-Phospho-L-aspartate. Reaction R00480 (AOT82_2778), as in step 1 of module M00018.
(2) 4-Phospho-L-aspartate <=> L-Aspartate 4-semialdehyde. Reaction R02291 (AOT82_2710), as in step 2 of module M00018.
(3) L-Aspartate 4-semialdehyde <=> (2S,4S)-4-Hydroxy-2,3,4,5-tetrahydrodipicolinate. L-Aspartate 4-semialdehyde + Pyruvate <=> (2S,4S)-4-Hydroxy-2,3,4,5-tetrahydrodipicolinate + H2O (R10147, EC 4.3.3.7). Catalysed by 4-hydroxy-tetrahydrodipicolinate synthase: AOT82_1628.
(4) (2S,4S)-4-Hydroxy-2,3,4,5-tetrahydrodipicolinate <=> 2,3,4,5-Tetrahydrodipicolinate. 2,3,4,5-Tetrahydrodipicolinate + NAD+ + H2O <=> (2S,4S)-4-Hydroxy-2,3,4,5-tetrahydrodipicolinate + NADH + H+ (R04198, EC 1.17.1.8). Catalysed by 4-hydroxy-tetrahydrodipicolinate reductase: AOT82_1784. Alternatively: 2,3,4,5-Tetrahydrodipicolinate + NADP+ + H2O <=> (2S,4S)-4-Hydroxy-2,3,4,5-tetrahydrodipicolinate + NADPH + H+ (R04199, EC 1.17.1.8). Catalysed by 4-hydroxy-tetrahydrodipicolinate reductase: AOT82_1784.
(5) 2,3,4,5-Tetrahydrodipicolinate <=> LL-2,6-Diaminoheptanedioate. Reaction R07613. No gene is listed for this step.
(6) LL-2,6-Diaminoheptanedioate <=> meso-2,6-Diaminoheptanedioate (R02735, EC 5.1.1.7). Catalysed by diaminopimelate epimerase: AOT82_1546.
(7) meso-2,6-Diaminoheptanedioate <=> L-Lysine. meso-2,6-Diaminoheptanedioate <=> L-Lysine + CO2 (R00451, EC 4.1.1.20). Catalysed by diaminopimelate decarboxylase: AOT82_1547.

Siroheme biosynthesis, glutamyl-tRNA => siroheme (module M00846, partly present)
(1) L-Glutamyl-tRNA(Glu) <=> (S)-4-Amino-5-oxopentanoate. Reaction R04109 (AOT82_1592), as in step 2 of module M00121.
(2) (S)-4-Amino-5-oxopentanoate <=> 5-Aminolevulinate. Reaction R02272 (AOT82_1612), as in step 3 of module M00121.
(3) 5-Aminolevulinate <=> Porphobilinogen. Reaction R00036 (AOT82_962), as in step 4 of module M00121.
(4) Porphobilinogen <=> Hydroxymethylbilane. Reaction R00084 (AOT82_1698), as in step 5 of module M00121.
(5) Hydroxymethylbilane <=> Uroporphyrinogen III. Reaction R03165. No gene is listed for this step.
(6) Uroporphyrinogen III <=> Precorrin 2. 2 S-Adenosyl-L-methionine + Uroporphyrinogen III <=> 2 S-Adenosyl-L-homocysteine + Precorrin 2 (R03194, EC 2.1.1.107). Catalysed by uroporphyrin-III C-methyltransferase / precorrin-2 dehydrogenase / sirohydrochlorin ferrochelatase: AOT82_449; uroporphyrin-III C-methyltransferase: AOT82_990.
(7) Precorrin 2 <=> Sirohydrochlorin. Precorrin 2 + NAD+ <=> Sirohydrochlorin + NADH + H+ (R03947, EC 1.3.1.76). Catalysed by uroporphyrin-III C-methyltransferase / precorrin-2 dehydrogenase / sirohydrochlorin ferrochelatase: AOT82_449.
(8) Sirohydrochlorin <=> Siroheme. Siroheme + 2 H+ <=> Fe2+ + Sirohydrochlorin (R02864, EC 4.99.1.4). Catalysed by uroporphyrin-III C-methyltransferase / precorrin-2 dehydrogenase / sirohydrochlorin ferrochelatase: AOT82_449.

Ornithine-ammonia cycle (module M00978, partly present)
(1) Ammonia <=> L-Glutamine. ATP + L-Glutamate + Ammonia <=> ADP + Orthophosphate + L-Glutamine (R00253, EC 6.3.1.2). Catalysed by glutamine synthetase: AOT82_497.
(2) L-Glutamine <=> Carbamoyl phosphate. 2 ATP + L-Glutamine + HCO3- + H2O <=> 2 ADP + Orthophosphate + L-Glutamate + Carbamoyl phosphate (R00575, EC 6.3.5.5). Catalysed by carbamoyl-phosphate synthase large subunit: AOT82_771; carbamoyl-phosphate synthase small subunit: AOT82_770.
(3) Carbamoyl phosphate <=> L-Citrulline. Carbamoyl phosphate + L-Ornithine <=> Orthophosphate + L-Citrulline (R01398, EC 2.1.3.3). Catalysed by ornithine carbamoyltransferase: AOT82_535.
(4) L-Citrulline <=> N-(L-Arginino)succinate. ATP + L-Citrulline + L-Aspartate <=> AMP + Diphosphate + N-(L-Arginino)succinate (R01954, EC 6.3.4.5). Catalysed by argininosuccinate synthase: AOT82_1138.
(5) N-(L-Arginino)succinate <=> L-Arginine. N-(L-Arginino)succinate <=> Fumarate + L-Arginine (R01086, EC 4.3.2.1). Catalysed by argininosuccinate lyase: AOT82_1702.
(6) L-Arginine <=> CO2 + Ammonia. Reaction R13308. No gene is listed for this step.

Pantothenate biosynthesis, valine/L-aspartate => pantothenate (module M00119, partly present)
(1) L-Valine <=> 3-Methyl-2-oxobutanoic acid. Reaction R01214 (AOT82_258), as in step 5 of module M00019.
(2) 3-Methyl-2-oxobutanoic acid <=> 2-Dehydropantoate. 5,10-Methylenetetrahydrofolate + 3-Methyl-2-oxobutanoic acid + H2O <=> Tetrahydrofolate + 2-Dehydropantoate (R01226, EC 2.1.2.11). Catalysed by 3-methyl-2-oxobutanoate hydroxymethyltransferase: AOT82_1669.
(3) 2-Dehydropantoate <=> (R)-Pantoate. Reaction R02472. No gene is listed for this step.
(4) New starting compound: L-Aspartate <=> beta-Alanine. L-Aspartate <=> beta-Alanine + CO2 (R00489, EC 4.1.1.11). Catalysed by aspartate 1-decarboxylase: AOT82_1601.
(5) (R)-Pantoate + beta-Alanine <=> Pantothenate. ATP + (R)-Pantoate + beta-Alanine <=> AMP + Diphosphate + Pantothenate (R02473, EC 6.3.2.1). Catalysed by pantoate--beta-alanine ligase: AOT82_1668.

C10-C20 isoprenoid biosynthesis, bacteria (module M00364, partly present)
(1) Dimethylallyl diphosphate + Isopentenyl diphosphate <=> Geranyl diphosphate. Dimethylallyl diphosphate + Isopentenyl diphosphate <=> Diphosphate + Geranyl diphosphate (R01658, EC 2.5.1.1). Catalysed by farnesyl diphosphate synthase: AOT82_2139.
(2) Geranyl diphosphate + Isopentenyl diphosphate <=> trans,trans-Farnesyl diphosphate. Geranyl diphosphate + Isopentenyl diphosphate <=> Diphosphate + trans,trans-Farnesyl diphosphate (R02003, EC 2.5.1.10). Catalysed by farnesyl diphosphate synthase: AOT82_2139.
(3) trans,trans-Farnesyl diphosphate + Isopentenyl diphosphate <=> Geranylgeranyl diphosphate. Reaction R02061. No gene is listed for this step.

Further reactions
3-Oxo-OPC8-CoA <=> OPC6-CoA. OPC6-CoA + Acetyl-CoA <=> CoA + 3-Oxo-OPC8-CoA (R07891, EC 2.3.1.16). Catalysed by acetyl-CoA acyltransferase: AOT82_2141.
3-Oxo-OPC6-CoA <=> OPC4-CoA. OPC4-CoA + Acetyl-CoA <=> CoA + 3-Oxo-OPC6-CoA (R07895, EC 2.3.1.16). Catalysed by acetyl-CoA acyltransferase: AOT82_2141.
3-Oxo-OPC4-CoA <=> (+)-7-Isojasmonic acid CoA. (+)-7-Isojasmonic acid CoA + Acetyl-CoA <=> CoA + 3-Oxo-OPC4-CoA (R07899, EC 2.3.1.16). Catalysed by acetyl-CoA acyltransferase: AOT82_2141.
Acetyl-CoA <=> Acetoacetyl-CoA. 2 Acetyl-CoA <=> CoA + Acetoacetyl-CoA (R00238, EC 2.3.1.16, 2.3.1.9). Catalysed by acetyl-CoA C-acetyltransferase: AOT82_133, AOT82_1483, AOT82_722; acetyl-CoA acyltransferase: AOT82_2141.
2-Phosphoglycolate <=> Glycolate. 2-Phosphoglycolate + H2O <=> Glycolate + Orthophosphate (R01334, EC 3.1.3.18). Catalysed by phosphoglycolate phosphatase: AOT82_1476, AOT82_1852.
Hydrogen peroxide <=> Oxygen. 2 Hydrogen peroxide <=> Oxygen + 2 H2O (R00009, EC 1.11.1.6). Catalysed by catalase: AOT82_2545.
Glycine <=> L-Serine. 5,10-Methylenetetrahydrofolate + Glycine + H2O <=> Tetrahydrofolate + L-Serine (R00945, EC 2.1.2.1). Catalysed by glycine hydroxymethyltransferase: AOT82_1441.
Hydroxypyruvate <=> D-Glycerate. D-Glycerate + NAD+ <=> Hydroxypyruvate + NADH + H+ (R01388, EC 1.1.1.29). Catalysed by glycerate dehydrogenase: AOT82_2063.
Glycine <=> Ammonia. Glycine + Tetrahydrofolate + NAD+ <=> 5,10-Methylenetetrahydrofolate + Ammonia + CO2 + NADH + H+ (R01221, EC 1.4.1.27). Catalysed by glycine cleavage system P protein (glycine dehydrogenase): AOT82_815; dihydrolipoyl dehydrogenase: AOT82_1681, AOT82_847; glycine cleavage system T protein (aminomethyltransferase): AOT82_812; glycine cleavage system H protein: AOT82_813.
Demethylmenaquinol <=> Menaquinol. Demethylmenaquinol + S-Adenosyl-L-methionine <=> Menaquinol + S-Adenosyl-L-homocysteine (R09736, EC 2.1.1.163). Catalysed by demethylmenaquinone methyltransferase / 2-methoxy-6-polyprenyl-1,4-benzoquinol methylase: AOT82_910.
3,4-Dihydroxy-L-phenylalanine <=> 4,5-seco-Dopa. 3,4-Dihydroxy-L-phenylalanine + Oxygen <=> 4,5-seco-Dopa (R08836, EC 1.13.11.-). Catalysed by 4,5-DOPA dioxygenase extradiol: AOT82_1306.
D-Mannose 6-phosphate <=> D-Mannose 1-phosphate (R01818, EC 5.4.2.8). Catalysed by phosphomannomutase: AOT82_1674; phosphomannomutase / phosphoglucomutase: AOT82_2558.
Anthraniloyl-CoA <=> 2-Methylquinolin-4-ol. Anthraniloyl-CoA + 2 Malonyl-CoA <=> 2-Methylquinolin-4-ol + 3 CO2 + 3 CoA (R12049, EC 2.3.1.-). Catalysed by acyl carrier protein: AOT82_2481.
Indoleglycerol phosphate <=> Indole. Indoleglycerol phosphate <=> Indole + D-Glyceraldehyde 3-phosphate (R02340, EC 4.2.1.20). Catalysed by tryptophan synthase alpha chain: AOT82_1267; tryptophan synthase beta chain: AOT82_1268.
L-Methionine <=> S-Adenosyl-L-methionine. Orthophosphate + Diphosphate + S-Adenosyl-L-methionine <=> ATP + L-Methionine + H2O (R00177, EC 2.5.1.6). Catalysed by S-adenosylmethionine synthetase: AOT82_750.
L-Serine <=> O-Acetyl-L-serine. L-Serine + Acetyl-CoA <=> O-Acetyl-L-serine + CoA (R00586, EC 2.3.1.30). Catalysed by serine O-acetyltransferase: AOT82_305.
